One subsystem of Lactobacillus casei strain AMBR2 (Tjmoutinho/Lactobacillus), a genome-scale metabolic model of Lacticaseibacillus casei: 6 reactions and 4 genes.
The model file names no subsystems; reactions are grouped by the subsystem or pathway that their identifiers have in BiGG, VMH, KEGG or MetaCyc, so a group may be only a fragment of its pathway.

- H2O + NAD + D-Erythrose4-phosphate → NADH + 2 H+ + 4-Phosphoerythronate in the cytosol. D-erythrose 4-phosphate:NAD+ oxidoreductase (EC 1.2.1.72), encoded by 1582__SBML_DOTeSBML_DOT__peg_._764.
- ATP + Pyridoxal ⇌ ADP + Pyridoxal phosphate + H+ in the cytosol. ATP:pyridoxal 5'-phosphotransferase (EC 2.7.1.35), encoded by 1582__SBML_DOTeSBML_DOT__peg_._1132 or 1582__SBML_DOTeSBML_DOT__peg_._1878.
- H2O + 4-(Phosphonooxy)-threonine → Phosphate + 4-Hydroxy-L-threonine in the cytosol. O-Phospho-4-hydroxy-L-threonine phospho-lyase (adding water) (EC 4.2.3.1), encoded by 1582__SBML_DOTeSBML_DOT__peg_._1877.
- ATP + Pyridoxol ⇌ ADP + H+ + Pyridoxine phosphate in the cytosol. ATP:pyridoxine 5'-phosphotransferase (EC 2.7.1.-, 2.7.1.35), encoded by 1582__SBML_DOTeSBML_DOT__peg_._1132 or 1582__SBML_DOTeSBML_DOT__peg_._1878.
- ATP + PM ⇌ ADP + H+ + Pyridoxamine phosphate in the cytosol. ATP:pyridoxal 5'-phosphotransferase (EC 2.7.1.35), encoded by 1582__SBML_DOTeSBML_DOT__peg_._1132 or 1582__SBML_DOTeSBML_DOT__peg_._1878.
- L-Glutamine + Glyceraldehyde3-phosphate + D-Ribulose5-phosphate → 3 H2O + Phosphate + Pyridoxal phosphate + L-Glutamate + H+ in the cytosol. Pyridoxal 5-phosphate synthase, no gene assigned.

Genes: 1582__SBML_DOTeSBML_DOT__peg_._764, 1582__SBML_DOTeSBML_DOT__peg_._1132, 1582__SBML_DOTeSBML_DOT__peg_._1878, 1582__SBML_DOTeSBML_DOT__peg_._1877

Subsystem: Vitamin B6 metabolism